Streptomycin biosynthesis in Ligilactobacillus animalis KCTC 3501 = DSM 20602
Subsystem of Lactobacillus animalis KCTC 3501 (Tjmoutinho/Lactobacillus), a genome-scale metabolic model of Ligilactobacillus animalis KCTC 3501 = DSM 20602. It holds 4 reactions and 5 genes.
The model file names no subsystems; reactions are grouped by the subsystem or pathway that their identifiers have in BiGG, VMH, KEGG or MetaCyc, so a group may be only a fragment of its pathway.

reaction | equation | compartment | EC | gene rule | PMID
dTDPglucose 4,6-hydro-lyase | dTDPglucose => H2O + dTDP-4-oxo-6-deoxy-D-glucose | cytosol | 4.2.1.46 | 930942_._3_._peg_._1709 | -
1D-myo-Inositol 3-phosphate phosphohydrolase | H2O + Inositol 3-phosphate => Phosphate + L-Inositol | cytosol | 3.1.3.25 | 930942_._3_._peg_._722 | -
ATP:streptomycin 6-phosphotransferase | ATP + Streptomycin <=> ADP + Streptomycin 6-phosphate | cytosol | 2.7.1.72 | 930942_._3_._peg_._1145 or 930942_._3_._peg_._1662 | -
ATP:D-glucose 6-phosphotransferase | ATP + D-Glucose <=> ADP + H+ + D-glucose-6-phosphate | cytosol | 2.7.1.1, 2.7.1.2 | 930942_._3_._peg_._799 | -